One subsystem of AGORA2 Erysipelotrichaceae nov ERR2221179, a genome-scale metabolic model of Erysipelotrichaceae nov ERR2221179, version 2.01: 6 reactions and 4 genes.

1. DCMP Deaminase, EC 3.5.4.12
   dCMP + H2O + H+ ⇌ dUMP + Ammonium  (cytosol)
   Genes: ERR2221179.contigs.RAST.CDS.1967

2. Deoxycytidine Deaminase, EC 3.5.4.5
   Deoxycytidine + H2O + H+ → Deoxyuridine + Ammonium  (cytosol)
   Genes: ERR2221179.contigs.RAST.CDS.708

3. DUTP Diphosphatase, EC 3.6.1.-, 3.6.1.23, 3.6.1.9
   dUTP + H2O → dUMP + H+ + Diphosphate  (cytosol)
   Genes: ERR2221179.contigs.RAST.CDS.1808

4. Cytidine Deaminase, EC 3.5.4.5
   Cytidine + H2O + H+ → Ammonium + Uridine  (cytosol)
   Genes: ERR2221179.contigs.RAST.CDS.708

5. Pyrimidine-Nucleoside Phosphorylase (Uracil), EC 2.4.2.2, 2.4.2.3
   phosphate + Uridine ⇌ alpha-D-Ribose 1-phosphate + uracil  (cytosol)
   Genes: ERR2221179.contigs.RAST.CDS.2647

6. pyrimidine nucleoside phosphorylase cytosine, EC 2.4.2.2
   cytosine + alpha-D-Ribose 1-phosphate ⇌ Cytidine + phosphate  (cytosol)
   Genes: ERR2221179.contigs.RAST.CDS.2647

Genes: ERR2221179.contigs.RAST.CDS.708, ERR2221179.contigs.RAST.CDS.1967, ERR2221179.contigs.RAST.CDS.1808, ERR2221179.contigs.RAST.CDS.2647

Subsystem: Pyrimidine catabolism